Path2Models BMID000000141996: Lysine degradation
Organism: Shewanella baltica (strain OS223)
9 reactions and 14 genes.
The model assigns no subsystems; reactions are grouped by the KEGG pathway of their KEGG reaction, so a group may be only a fragment of its pathway. Arrows are two-way because the pipeline did not curate directions.

- H2O + crotonoyl-CoA(4-) <-> (S)-3-hydroxybutanoyl-CoA(4-) in the intracellular. (S)-3-Hydroxybutanoyl-CoA hydro-lyase (EC 4.2.1.-, 4.2.1.116, 4.2.1.17, 4.2.1.55), encoded by Sbal223_0020 or Sbal223_1598 or MetaCyc_GJ6Y_820_MONOMER or MetaCyc_GJ6Y_1571_MONOMER or MetaCyc_GJ6Y_2954_MONOMER or MetaCyc_GJ6Y_2955_MONOMER or MetaCyc_GJ6Y_3850_MONOMER.
- H(+) + NADH(2-) + acetoacetyl-CoA(4-) <-> (S)-3-hydroxybutanoyl-CoA(4-) + NAD(+) in the intracellular. (S)-3-Hydroxybutanoyl-CoA:NAD+ oxidoreductase (EC 1.1.1.157, 1.1.1.211, 1.1.1.35), encoded by Sbal223_0020 or Sbal223_1598.
- H2O + NAD(+) + 4-trimethylammoniobutanal <-> 2 H(+) + NADH(2-) + 4-(trimethylammonio)butanoate in the intracellular. 4-Trimethylammoniobutanal:NAD+ 1-oxidoreductase (EC 1.2.1.3, 1.2.1.47), encoded by Sbal223_0252.
- H(+) + NADH(2-) + crotonoyl-CoA(4-) <-> butanoyl-CoA + NAD(+) in the intracellular. Butanoyl-CoA:(acceptor) 2,3-oxidoreductase (EC 1.3.1.44, 1.3.8.1, 1.3.99.2), encoded by Sbal223_2319.
- CoA + acetoacetyl-CoA(4-) <-> 2 acetyl-CoA(4-) in the intracellular. Acetyl-CoA:acetyl-CoA C-acetyltransferase (EC 2.3.1.16, 2.3.1.9), encoded by Sbal223_2856.
- CoA + N(6)-acetyl-N(6)-hydroxy-L-lysine zwitterion <-> acetyl-CoA(4-) + N(6)-hydroxy-L-lysine zwitterion in the intracellular. Acetyl-CoA:N6-hydroxy-L-lysine 6-acetyltransferase (EC 2.3.1.102), no gene assigned.
- H2O + N(6)-hydroxy-L-lysine zwitterion + NADP(+) <-> dioxygen + NADPH + L-lysinium(1+) in the intracellular. L-lysine,NADPH:oxygen oxidoreductase (6-hydroxylating) (EC 1.14.13.59), encoded by Sbal223_1656 or MetaCyc_GJ6Y_1714_MONOMER.
- 2 H(+) + 2-oxoadipate(2-) + Enzyme N6-(lipoyl)lysine <-> CO(2) + [Dihydrolipoyllysine-residue succinyltransferase] S-glutaryldihydrolipoyllysine in the intracellular. 2-Oxoadipate:lipoamde 2-oxidoreductase(decarboxylating and acceptor-succinylating) (EC 1.2.4.2), encoded by Sbal223_1836.
- dihydrolipoylprotein + glutaryl-CoA(5-) <-> CoA + [Dihydrolipoyllysine-residue succinyltransferase] S-glutaryldihydrolipoyllysine in the intracellular. Glutaryl-CoA:dihydrolipoamide S-succinyltransferase (EC 2.3.1.61), encoded by Sbal223_1837.

Genes: Sbal223_0020, Sbal223_1598, MetaCyc_GJ6Y_820_MONOMER, MetaCyc_GJ6Y_1571_MONOMER, MetaCyc_GJ6Y_2954_MONOMER, MetaCyc_GJ6Y_2955_MONOMER, MetaCyc_GJ6Y_3850_MONOMER, Sbal223_2856, Sbal223_1836, Sbal223_1656, MetaCyc_GJ6Y_1714_MONOMER, Sbal223_0252, Sbal223_1837, Sbal223_2319